Treponema pallidum subsp. pallidum str. Nichols SEED model (ModelSEED/ProjectNotebooks): pyrimidine conversions
Organism: Treponema pallidum subsp. pallidum str. Nichols
24 reactions and 10 genes.

reaction | equation | compartment | EC | gene rule | PMID
ATP:dTMP phosphotransferase | ATP + dTMP <-> ADP + dTDP | cytosol | 2.7.4.9 | peg.353 | -
ATP:nucleoside-diphosphate phosphatransferase | ATP + dTDP <-> ADP + TTP | cytosol | 2.7.4.6 | peg.1005 | -
ATP:CMP phosphotransferase | ATP + CMP <-> ADP + CDP | cytosol | 2.7.4.14 | (peg.279) or (peg.341) | -
ATP:nucleoside-diphosphate phosphatransferase | ATP + CDP <-> ADP + CTP | cytosol | 2.7.4.6 | peg.1005 | -
UTP:ammonia ligase(ADP-forming) | ATP + NH3 + UTP <-> ADP + Phosphate + CTP + 2 H+ | cytosol | 6.3.4.2 | peg.305 | -
2'-Deoxycytidine 5'-monophosphate phosphohydrolase | H2O + dCMP -> Phosphate + H+ + Deoxycytidine | cytosol | 3.1.3.5 | peg.103 | -
ATP:nucleoside-diphosphate phosphatransferase | ATP + UDP <-> ADP + UTP | cytosol | 2.7.4.6 | peg.1005 | -
UTP:ammonia ligase(ADP-forming) | H2O + ATP + L-Glutamine + UTP -> ADP + Phosphate + L-Glutamate + CTP + 2 H+ | cytosol | 6.3.4.2 | peg.305 | -
UTP:cytidine 5'-phosphotransferase | UTP + Cytidine <-> UDP + CMP | cytosol | 2.7.1.48 | peg.663 | -
deoxyuridine:orthophosphate 2-deoxy-D-ribosyltransferase | Phosphate + H+ + Deoxyuridine <-> Uracil + deoxyribose-1-phosphate | cytosol | 2.4.2.1 | peg.730 | -
Uridine:orthophosphate ribosyltransferase | Phosphate + H+ + Uridine <-> Uracil + Ribose 1-phosphate | cytosol | 2.4.2.3 | peg.1022 | -
TRDR | NADPH + H+ + trdox <-> NADP + trdrd | cytosol | 1.8.1.9 | peg.809 | -
ATP:CMP phosphotransferase | ATP + dCMP <-> ADP + dCDP | cytosol | 2.7.4.14 | (peg.279) or (peg.341) | -
ATP:nucleoside-diphosphate phosphatransferase | ATP + dCDP <-> ADP + dCTP | cytosol | 2.7.4.6 | peg.1005 | -
Cytidine-5'-monophosphate phosphohydrolase | H2O + CMP -> Phosphate + H+ + Cytidine | cytosol | 3.1.3.5 | peg.103 | -
ATP:cytidine 5'-phosphotransferase | ATP + Cytidine <-> ADP + CMP | cytosol | 2.7.1.48 | peg.663 | -
GTP:cytidine 5'-phosphotransferase | GTP + Cytidine <-> GDP + CMP | cytosol | 2.7.1.48 | peg.663 | -
Thymidylate 5'-phosphohydrolase | H2O + dTMP -> Phosphate + H+ + Thymidine | cytosol | 3.1.3.5 | peg.103 | -
ATP:nucleoside-diphosphate phosphatransferase | ATP + dUDP <-> ADP + dUTP | cytosol | 2.7.4.6 | peg.1005 | -
Uridine 5'-monophosphate phosphohydrolase | H2O + UMP -> Phosphate + H+ + Uridine | cytosol | 3.1.3.5 | peg.103 | -
GTP:uridine 5'-phosphotransferase | GTP + Uridine <-> GDP + UMP | cytosol | 2.7.1.48 | peg.663 | -
ATP:uridine 5'-phosphotransferase | ATP + Uridine <-> ADP + UMP | cytosol | 2.7.1.48 | peg.663 | -
ITP:uridine 5'-phosphotransferase | ITP + Uridine <-> IDP + UMP | cytosol | 2.7.1.48 | peg.663 | -
ATP:nucleoside-diphosphate phosphatransferase | ATP + IDP <-> ADP + ITP | cytosol | 2.7.4.6 | peg.1005 | -

Genes: peg.663, peg.103, peg.353, peg.279, peg.341, peg.1005, peg.1022, peg.305, peg.730, peg.809